Phenylobacterium-zucineum (paromita98/RECONSTRUCTION-OF-GENOME-SCALE-METABOLIC-MODEL): type I lipoteichoic acid biosynthesis (S. aureus)
Organism: Phenylobacterium zucineum
30 reactions and 1 gene.

1. UTP:alpha-D-glucose-1-phosphate uridylyltransferase, EC 2.7.7.64, 2.7.7.9
   UTP + Glucose-1-phosphate <=> PPi + UDP-glucose  (cytosol)
   Genes: NC_011144_1_3386911_3387759

2. ATP:1,2-diacylglycerol 3-phosphotransferase, EC 2.7.1.107
   ATP + 1,2-Diacyl-sn-glycerol <=> ADP + 1,2-diacyl-sn-glycerol 3-phosphate  (cytosol)

3. CTP:phosphatidate cytidyltransferase, EC 2.7.7.41
   CTP + 1,2-diacyl-sn-glycerol 3-phosphate <=> H+ + PPi + CDP-diacylglycerol  (cytosol)

4. diacylglycerol kinase (n-C12:0), EC 2.7.1.107
   ATP + 1,2-Diacyl-sn-glycerol didodecanoyl => ADP + 1,2-didodecanoyl-sn-glycerol 3-phosphate  (cytosol)

5. CDP-diacylglycerol synthetase (n-C12:0), EC 2.7.7.41
   CTP + 1,2-didodecanoyl-sn-glycerol 3-phosphate => H+ + PPi + CDP-1,2-didodecanoylglycerol  (cytosol)

6. diacylglycerol kinase (n-C14:0), EC 2.7.1.107
   ATP + 1,2-Diacyl-sn-glycerol ditetradecanoyl => ADP + 1,2-ditetradecanoyl-sn-glycerol 3-phosphate  (cytosol)

7. CDP-diacylglycerol synthetase (n-C14:0), EC 2.7.7.41
   CTP + 1,2-ditetradecanoyl-sn-glycerol 3-phosphate => H+ + PPi + CDP-1,2-ditetradecanoylglycerol  (cytosol)

8. diacylglycerol kinase (n-C14:1), EC 2.7.1.107
   ATP + 1,2-Diacyl-sn-glycerol ditetradec-7-enoyl => ADP + 1,2-ditetradec-7-enoyl-sn-glycerol 3-phosphate  (cytosol)

9. CDP-diacylglycerol synthetase (n-C14:1), EC 2.7.7.41
   CTP + 1,2-ditetradec-7-enoyl-sn-glycerol 3-phosphate => H+ + PPi + CDP-1,2-ditetradec-7-enoylglycerol  (cytosol)

10. diacylglycerol kinase (n-C16:0), EC 2.7.1.107
   ATP + 1,2-Diacyl-sn-glycerol dihexadecanoyl => ADP + 1,2-dihexadecanoyl-sn-glycerol 3-phosphate  (cytosol)

11. CDP-diacylglycerol synthetase (n-C16:0), EC 2.7.7.41
   CTP + 1,2-dihexadecanoyl-sn-glycerol 3-phosphate => H+ + PPi + CDP-1,2-dihexadecanoylglycerol  (cytosol)

12. diacylglycerol kinase (n-C16:1), EC 2.7.1.107
   ATP + 1,2-Diacyl-sn-glycerol dihexadec-9-enoyl => ADP + 1,2-dihexadec-9-enoyl-sn-glycerol 3-phosphate  (cytosol)

13. CDP-diacylglycerol synthetase (n-C16:1), EC 2.7.7.41
   CTP + 1,2-dihexadec-9-enoyl-sn-glycerol 3-phosphate => H+ + PPi + CDP-1,2-dihexadec-9-enoylglycerol  (cytosol)

14. diacylglycerol kinase (n-C18:0), EC 2.7.1.107
   ATP + 1,2-Diacyl-sn-glycerol dioctadecanoyl => ADP + 1,2-dioctadecanoyl-sn-glycerol 3-phosphate  (cytosol)

15. CDP-diacylglycerol synthetase (n-C18:0), EC 2.7.7.41
   CTP + 1,2-dioctadecanoyl-sn-glycerol 3-phosphate => H+ + PPi + CDP-1,2-dioctadecanoylglycerol  (cytosol)

16. diacylglycerol kinase (n-C18:1), EC 2.7.1.107
   ATP + 1,2-Diacyl-sn-glycerol dioctadec-11-enoyl => ADP + 1,2-dioctadec-11-enoyl-sn-glycerol 3-phosphate  (cytosol)

17. CDP-diacylglycerol synthetase (n-C18:1), EC 2.7.7.41
   CTP + 1,2-dioctadec-11-enoyl-sn-glycerol 3-phosphate => H+ + PPi + CDP-1,2-dioctadec-11-enoylglycerol  (cytosol)

18. isoheptadecanoyl-Diacylglycerol kinase, EC 2.7.1.107
   ATP + 1,2-Diisoheptadecanoyl-sn-glycerol => ADP + 1,2-diisoheptadecanoyl-sn-glycerol 3-phosphate  (cytosol)

19. isoheptadecanoyl-phosphatidate cytidylyltransferase, EC 2.7.7.41
   CTP + 1,2-diisoheptadecanoyl-sn-glycerol 3-phosphate <=> H+ + PPi + CDP-1,2-diisoheptadecanoylglycerol  (cytosol)

20. anteisoheptadecanoyl-Diacylglycerol kinase, EC 2.7.1.107
   ATP + 1,2-Dianteisoheptadecanoyl-sn-glycerol => ADP + 1,2-dianteisoheptadecanoyl-sn-glycerol 3-phosphate  (cytosol)

21. anteisoheptadecanoyl-phosphatidate cytidylyltransferase, EC 2.7.7.41
   CTP + 1,2-dianteisoheptadecanoyl-sn-glycerol 3-phosphate <=> H+ + PPi + CDP-1,2-dianteisoheptadecanoylglycerol  (cytosol)

22. isotetradecanoyl-Diacylglycerol kinase, EC 2.7.1.107
   ATP + 1,2-Diisotetradecanoyl-sn-glycerol => ADP + 1,2-diisotetradecanoyl-sn-glycerol 3-phosphate  (cytosol)

23. isotetradecanoyl-phosphatidate cytidylyltransferase, EC 2.7.7.41
   CTP + 1,2-diisotetradecanoyl-sn-glycerol 3-phosphate <=> H+ + PPi + CDP-1,2-diisotetradecanoylglycerol  (cytosol)

24. isopentadecanoyl-Diacylglycerol kinase, EC 2.7.1.107
   ATP + 1,2-Diisopentadecanoyl-sn-glycerol => ADP + 1,2-diisopentadecanoyl-sn-glycerol 3-phosphate  (cytosol)

25. isopentadecanoyl-phosphatidate cytidylyltransferase, EC 2.7.7.41
   CTP + 1,2-diisopentadecanoyl-sn-glycerol 3-phosphate <=> H+ + PPi + CDP-1,2-diisopentadecanoylglycerol  (cytosol)

26. anteisopentadecanoyl-Diacylglycerol kinase, EC 2.7.1.107
   ATP + 1,2-Dianteisopentadecanoyl-sn-glycerol => ADP + 1,2-dianteisopentadecanoyl-sn-glycerol 3-phosphate  (cytosol)

27. anteisopentadecanoyl-phosphatidate cytidylyltransferase, EC 2.7.7.41
   CTP + 1,2-dianteisopentadecanoyl-sn-glycerol 3-phosphate <=> H+ + PPi + CDP-1,2-dianteisopentadecanoylglycerol  (cytosol)

28. isohexadecanoyl-Diacylglycerol kinase, EC 2.7.1.107
   ATP + 1,2-Diisohexadecanoyl-sn-glycerol => ADP + 1,2-diisohexadecanoyl-sn-glycerol 3-phosphate  (cytosol)

29. isohexadecanoyl-phosphatidate cytidylyltransferase, EC 2.7.7.41
   CTP + 1,2-diisohexadecanoyl-sn-glycerol 3-phosphate <=> H+ + PPi + CDP-1,2-diisohexadecanoylglycerol  (cytosol)

30. CDP-2-O-(3'-hydroxy)geranyl-3-O-geranyl-sn-glycerol synthase, EC 2.7.7.41
   CTP + 2-O-(3’-hydroxy)geranyl-3-O-geranyl-sn-glycerol => PPi + CDP-2-O-(3’-hydroxy)geranyl-3-O-geranyl-sn-glycerol  (cytosol)